Pyrimidine catabolism in Trabulsiella guamensis ATCC 49490
Subsystem of AGORA 1.03 Trabulsiella guamensis ATCC 49490, a genome-scale metabolic model of Trabulsiella guamensis ATCC 49490. It holds 15 reactions and 11 genes.

reaction | equation | compartment | EC | gene rule | PMID
CSND: Cytosine Deaminase | cytosine + H2O + H+ => Ammonium + uracil | cytosol | 3.5.4.1 | g.244739.CDS.3532 | -
PYNP2r: Pyrimidine-Nucleoside Phosphorylase (Uracil) | phosphate + Uridine <=> alpha-D-Ribose 1-phosphate + uracil | cytosol | 2.4.2.2, 2.4.2.3 | g.244739.CDS.3592 | -
DCTPAH: dCTP aminohydrolase (dUMP-forming) | dCTP + 2 H2O => dUMP + Ammonium + Diphosphate | cytosol | - | g.244739.CDS.1900 | -
NTD1: 5-Nucleotidase (dUMP) | dUMP + H2O => Deoxyuridine + phosphate | cytosol | 3.1.3.5, 3.1.3.89 | g.244739.CDS.1731 or g.244739.CDS.1962 | -
DHPM1: Dihydropyrimidinase (5, 6-Dihydrouracil) | 5,6-dihydrouracil + H2O => N-carbamoyl-beta-alaninate + H+ | cytosol | 3.5.2.2 | g.244739.CDS.4027 or g.244739.CDS.2632 | -
DHPM2: Dihydropyrimidinase (Dihydrothymine) | 5,6-dihydrothymine + H2O => 3-Ureidoisobutyrate + H+ | cytosol | 3.5.2.2 | g.244739.CDS.4027 or g.244739.CDS.2632 | -
DUTPDP: DUTP Diphosphatase | dUTP + H2O => dUMP + H+ + Diphosphate | cytosol | 3.6.1.-, 3.6.1.23, 3.6.1.9 | g.244739.CDS.3698 or g.244739.CDS.4480 | -
MCSNAH1r: 5-Methylcytosine aminohydrolase | 5-Methylcytosine + H2O + H+ => Ammonium + Thymine | cytosol | - | g.244739.CDS.3532 | -
TMDPP: Thymidine Phosphorylase | phosphate + Thymidine <=> 2-Deoxy-D-ribose 1-phosphate + Thymine | cytosol | 2.4.2.2, 2.4.2.4 | g.244739.CDS.1404 | -
NTD2: 5-Nucleotidase (UMP) | H2O + UMP => phosphate + Uridine | cytosol | 3.1.3.5 | g.244739.CDS.1731 | -
NTD3: 5-Nucleotidase (dCMP) | dCMP + H2O => Deoxycytidine + phosphate | cytosol | 3.1.3.5, 3.1.3.89 | g.244739.CDS.1731 | -
DCYTD: Deoxycytidine Deaminase | Deoxycytidine + H2O + H+ => Deoxyuridine + Ammonium | cytosol | 3.5.4.5 | g.244739.CDS.1900 or g.244739.CDS.4401 | -
NTD4: 5-Nucleotidase (CMP) | CMP + H2O => Cytidine + phosphate | cytosol | 3.1.3.5, 3.1.3.91 | g.244739.CDS.1731 | -
CYTD: Cytidine Deaminase | Cytidine + H2O + H+ => Ammonium + Uridine | cytosol | 3.5.4.5 | g.244739.CDS.1900 or g.244739.CDS.4401 | -
NTD5: 5-Nucleotidase (dTMP) | dTMP + H2O => phosphate + Thymidine | cytosol | 3.1.3.35, 3.1.3.5, 3.1.3.89 | g.244739.CDS.1731 | -

Genes: g.244739.CDS.3532, g.244739.CDS.1900, g.244739.CDS.4401, g.244739.CDS.4027, g.244739.CDS.2632, g.244739.CDS.3698, g.244739.CDS.4480, g.244739.CDS.1731, g.244739.CDS.1962, g.244739.CDS.3592, g.244739.CDS.1404